Pathway: Ascorbate and aldarate metabolism - Stutzerimonas stutzeri RCH2
KEGG pathway psh00053
Organism: Stutzerimonas stutzeri RCH2 (Prokaryotes > Bacteria > other Gammaproteobacteria > Stutzerimonas)
Projected from a reference pathway through KEGG orthologs, so not all of it need apply to this organism.
Class: Metabolism > Carbohydrate metabolism

## Reactions
L-Gulonate <=> L-Gulono-1,4-lactone. L-Gulono-1,4-lactone + H2O <=> L-Gulonate (R02933, EC 3.1.1.17). Catalysed by gluconolactonase: Psest_2755.
L-Galactose => L-Galactono-1,4-lactone. L-Galactose + NAD+ <=> L-Galactono-1,4-lactone + NADH + H+ (R07675, EC 1.1.1.122). Catalysed by D-threo-aldose 1-dehydrogenase: Psest_2353.
D-Glucuronolactone <=> D-Glucarate. D-Glucuronolactone + NAD+ + 2 H2O <=> D-Glucarate + NADH + H+ (R02957, EC 1.2.1.3). Catalysed by aldehyde dehydrogenase (NAD+): Psest_0905.
D-Glucarate <=> 5-Dehydro-4-deoxy-D-glucarate. D-Glucarate <=> 5-Dehydro-4-deoxy-D-glucarate + H2O (R02752, EC 4.2.1.40). Catalysed by glucarate dehydratase: Psest_0373, Psest_0376.
5-Dehydro-4-deoxy-D-glucarate <=> 2,5-Dioxopentanoate. 5-Dehydro-4-deoxy-D-glucarate <=> 2,5-Dioxopentanoate + H2O + CO2 (R02279, EC 4.2.1.41). Catalysed by 5-dehydro-4-deoxyglucarate dehydratase: Psest_0374.
2,5-Dioxopentanoate <=> 2-Oxoglutarate. 2,5-Dioxopentanoate + NADP+ + H2O <=> 2-Oxoglutarate + NADPH + H+ (R00264, EC 1.2.1.3). Catalysed by aldehyde dehydrogenase (NAD+): Psest_0905.
D-Glucarate <=> 2-Dehydro-3-deoxy-D-glucarate. D-Glucarate <=> 2-Dehydro-3-deoxy-D-glucarate + H2O (R08056, EC 4.2.1.40). Catalysed by glucarate dehydratase: Psest_0373, Psest_0376.
D-Galacturonate => D-Galactaro-1,5-lactone. D-Galacturonate + NAD+ <=> D-Galactaro-1,5-lactone + NADH + H+ (R10841, EC 1.1.1.203). Catalysed by uronate dehydrogenase: Psest_0365.
D-Galactarate <=> 5-Dehydro-4-deoxy-D-glucarate. D-Galactarate <=> 5-Dehydro-4-deoxy-D-glucarate + H2O (R05608, EC 4.2.1.42). Catalysed by galactarate dehydratase: Psest_0377; L-talarate/galactarate dehydratase: Psest_0369.
